Methionine Metabolism in Blautia obeum 2789STDY5608838
Subsystem of EMBL GEMs Blautia obeum 2789STDY5608838, a genome-scale metabolic model of Blautia obeum 2789STDY5608838. It holds 11 reactions and 9 genes.
The model file names no subsystems; reactions are grouped by the subsystem or pathway that their identifiers have in BiGG, VMH, KEGG or MetaCyc, so a group may be only a fragment of its pathway.

- S-Adenosyl-L-homocysteine + H2O => Adenine + S-Ribosyl-L-homocysteine in the cytosol. S-adenosylhomocysteine nucleosidase (EC 3.2.2.9), encoded by WP_008706966.1.
- S-Ribosyl-L-homocysteine => 4,5-dihydroxy-2,3-pentanedione + L-Homocysteine in the cytosol. S-ribosylhomocysteine cleavage enzyme (EC 4.4.1.21), encoded by WP_008704822.1.
- 4,5-dihydroxy-2,3-pentanedione => H2O + 4-hydroxy-5-methyl-3(2H)-furanone in the cytosol. 4,5-dihydroxy-2,3-pentanedione cyclization (spontaneous), spontaneous (no gene).
- 5-Methyltetrahydrofolate + L-Homocysteine => H+ + L-Methionine + 5,6,7,8-Tetrahydrofolate in the cytosol. Methionine synthase (EC 2.1.1.13), encoded by WP_026648873.1 or WP_055054123.1.
- ATP + H2O + L-Methionine => S-Adenosyl-L-methionine + Phosphate + Diphosphate in the cytosol. Methionine adenosyltransferase (EC 2.5.1.6), encoded by WP_055053965.1.
- Acetyl-CoA + L-Homoserine <=> CoA + O Acetyl L homoserine in the cytosol. Homoserine O trans acetylase (EC 2.3.1.31), encoded by WP_022380497.1 or WP_055053095.1.
- Hydrogen sulfide + O Acetyl L homoserine => Acetate + H+ + L-Homocysteine in the cytosol. O acetylhomoserine  thiol  lyase (EC 2.5.1.49), encoded by WP_022380497.1 or WP_055053516.1 or WP_055053697.1.
- L-Homoserine + Succinyl-CoA => CoA + O-Succinyl-L-homoserine in the cytosol. Homoserine O-succinyltransferase (EC 2.3.1.46), encoded by WP_055053095.1.
- L-Cysteine + O-Succinyl-L-homoserine => L-Cystathionine + H+ + Succinate in the cytosol. O-succinylhomoserine lyase (L-cysteine) (EC 2.5.1.48), encoded by WP_055053697.1.
- L-Cystathionine + H2O => L-Homocysteine + Ammonium + Pyruvate in the cytosol. Cystathionine b-lyase (EC 4.4.1.8), no gene assigned.
- Hydrogen sulfide + O-Succinyl-L-homoserine => H+ + L-Homocysteine + Succinate in the cytosol. O-succinylhomoserine lyase (H2S) (EC 2.5.1.48), encoded by WP_022380497.1.

Genes: WP_008706966.1, WP_022380497.1, WP_055053516.1, WP_055053697.1, WP_055053095.1, WP_055053965.1, WP_026648873.1, WP_055054123.1, WP_008704822.1